One subsystem of lane122s000541_shovill (franciscozorrilla/soil_auxo), a genome-scale metabolic model of an organism or community that the file does not name: 12 reactions and 12 genes.
The model file names no subsystems; reactions are grouped by the subsystem or pathway that their identifiers have in BiGG, VMH, KEGG or MetaCyc, so a group may be only a fragment of its pathway.

1. Alkaline phosphatase  Dihydroneopterin, EC 3.1.3.1
   2-Amino-4-hydroxy-6-(erythro-1,2,3-trihydroxypropyl)dihydropteridine triphosphate + 3 H2O -> Dihydroneopterin + 2 H+ + 3 Phosphate  (cytosol)
   Genes: contig00001_638 or contig00016_33

2. Folate reductase, EC 1.5.1.3
   Folate + NADPH + H+ -> 7,8-Dihydrofolate + NADP+  (cytosol)
   Genes: contig00006_187

3. Aminomethyltransferase, EC 2.1.2.10
   5-Formyltetrahydrofolate + H+ -> H2O + 5,10-Methenyltetrahydrofolate  (cytosol)
   Genes: contig00001_563

4. Methenyltetrahydrofolate cyclohydrolase, EC 1.5.1.15, 3.5.4.9
   H2O + 5,10-Methenyltetrahydrofolate <-> 10-Formyltetrahydrofolate + H+  (cytosol)
   Genes: contig00001_481

5. Methylenetetrahydrofolate dehydrogenase (NADP), EC 1.5.1.5
   5,10-Methylenetetrahydrofolate + NADP+ <-> 5,10-Methenyltetrahydrofolate + NADPH  (cytosol)
   Genes: contig00001_481

6. 5 formethyltetrahydrofolate cyclo ligase, EC 6.3.3.2
   5-Formyltetrahydrofolate + ATP -> ADP + 5,10-Methenyltetrahydrofolate + Phosphate  (cytosol)
   Genes: contig00001_563

7. Formate-tetrahydrofolate ligase, EC 6.3.4.3
   ATP + Formate + 5,6,7,8-Tetrahydrofolate -> 10-Formyltetrahydrofolate + ADP + Phosphate  (cytosol)
   Genes: contig00004_281

8. Glycolaldehyde dehydrogenase, EC 1.2.1.21
   Glycolaldehyde + H2O + NAD+ -> Glycolate + 2 H+ + NADH  (cytosol)
   Genes: contig00005_115

9. Glycine Cleavage System, EC 1.4.4.2, 1.8.1.4, 2.1.2.10
   Glycine + NAD+ + 5,6,7,8-Tetrahydrofolate -> CO2 + 5,10-Methylenetetrahydrofolate + NADH + Ammonium  (cytosol)
   Genes: contig00001_525 and contig00001_527

10. 5 10 methylenetetrahydrofolatereductase  NADPH, EC 1.5.1.20
   2 H+ + 5,10-Methylenetetrahydrofolate + NADPH -> 5-Methyltetrahydrofolate + NADP+  (cytosol)
   Genes: contig00001_554

11. 2-amino-4-hydroxy-6-hydroxymethyldihydropteridine diphosphokinase
   2 Amino 4 hydroxy 6 hydroxymethyl 7 8 dihydropteridine + ATP -> 2 Amino 4 hydroxy 6 hydroxymethyl 7 8 dihydropteridine diphosphate + AMP + H+  (cytosol)
   Genes: contig00026_47

12. Dihydropteroate synthase, EC 2.5.1.15
   2 Amino 4 hydroxy 6 hydroxymethyl 7 8 dihydropteridine diphosphate + 4-Aminobenzoate -> Dihydropteroate + Diphosphate  (cytosol)
   Genes: contig00026_45

Subsystem: Folate Metabolism